Reactions with no subsystem in Homo sapiens (part 3 of 35)
Subsystem of MCF-7 (SysBioChalmers/EnzymeConstrained_humanModels), a genome-scale metabolic model of Homo sapiens. It holds 8118 reactions and 1753 genes.

467. (No17) (HMR_6557No17)
   2.86074e-07 prot_O15357 [extracellular] + pmet_HMR_6557 [cytosol] -> 1-phosphatidyl-1D-myo-inositol-3,4-bisphosphate [cytosol] + Pi [cytosol]
   Genes: INPPL1

468. (No17) (HMR_6591No17)
   2.86074e-07 prot_O15357 [extracellular] + pmet_HMR_6591 [cytosol] -> 1-phosphatidyl-1D-myo-inositol-5-phosphate [cytosol] + Pi [cytosol]
   Genes: INPPL1

469. draw_prot_O15382
   44.2874 prot_pool -> prot_O15382  (extracellular)
   Genes: BCAT2

470. draw_prot_O15460
   60.9013 prot_pool -> prot_O15460  (extracellular)
   Genes: P4HA2

471. (No1) (HMR_4777No1)
   pmet_HMR_4777 [mitochondria] + 3.56125e-05 prot_O15460 [extracellular] -> CO2 [mitochondria] + succinate [mitochondria] + trans-4-hydroxy-L-proline [mitochondria]
   Genes: P4HA2

472. draw_prot_O15488
   55.1834 prot_pool -> prot_O15488  (extracellular)
   Genes: GYG2

473. (No1) (HMR_5395No1)
   pmet_HMR_5395 [cytosol] + 0.121433 prot_O15488 [extracellular] -> glycogenin G8 [cytosol] + 8 UDP [cytosol]
   Genes: GYG2

474. (No1) (HMR_5396No1)
   0.0455373 prot_O15488 [extracellular] + pmet_HMR_5396 [cytosol] -> glycogenin G11 [cytosol] + 3 UDP [cytosol]
   Genes: GYG2

475. draw_prot_O15504
   44.8712 prot_pool -> prot_O15504  (extracellular)
   Genes: NUP42

476. (No16) (HMR_7796No16)
   pmet_HMR_7796 [cytosol] + 7.01459e-10 prot_O15504 [extracellular] -> UTP [nucleus]
   Genes: NUP42

477. (reversible) (No16) (HMR_7796_REVNo16)
   7.01459e-10 prot_O15504 [extracellular] + pmet_HMR_7796_REV [nucleus] -> UTP [cytosol]
   Genes: NUP42

478. draw_prot_O15514
   16.3111 prot_pool -> prot_O15514  (extracellular)
   Genes: POLR2D

479. (No22) (HMR_7161No22)
   pmet_HMR_7161 [cytosol] + 9.27644e-07 prot_O15514 [extracellular] -> PPi [cytosol] + RNA [cytosol]
   Genes: POLR2D

480. draw_prot_O15528
   56.5037 prot_pool -> prot_O15528  (extracellular)
   Genes: CYP27B1

481. draw_prot_O15530
   63.1512 prot_pool -> prot_O15530  (extracellular)
   Genes: PDPK1

482. (No166) (HMR_9577No166)
   pmet_HMR_9577 [cytosol] + 1.73611 prot_O15530 [extracellular] -> ADP [cytosol] + phosphoprotein [cytosol]
   Genes: PDPK1

483. draw_prot_O43143
   90.9322 prot_pool -> prot_O43143  (extracellular)
   Genes: DHX15

484. (No46) (HMR_6916No46)
   pmet_HMR_6916 [mitochondria] + 1.25125e-05 prot_O43143 [extracellular] -> ATP [mitochondria] + 4 H+ [mitochondria] + H2O [mitochondria]
   Genes: DHX15

485. draw_prot_O43172
   58.4486 prot_pool -> prot_O43172  (extracellular)
   Genes: PRPF4

486. (No156) (HMR_9577No156)
   pmet_HMR_9577 [cytosol] + 2.13675e-06 prot_O43172 [extracellular] -> ADP [cytosol] + phosphoprotein [cytosol]
   Genes: PRPF4

487. draw_prot_O43174
   56.1982 prot_pool -> prot_O43174  (extracellular)
   Genes: CYP26A1

488. draw_prot_O43175
   56.65 prot_pool -> prot_O43175  (extracellular)
   Genes: PHGDH

489. (No1) (HMR_3839No1)
   pmet_HMR_3839 [cytosol] + 8.93176e-07 prot_O43175 [extracellular] -> 3-phosphonooxypyruvate [cytosol] + H+ [cytosol] + NADH [cytosol]
   Genes: PHGDH

490. (reversible) (No1) (HMR_3839_REVNo1)
   3.5251e-08 prot_O43175 [extracellular] + pmet_HMR_3839_REV [cytosol] -> 3-phospho-D-glycerate [cytosol] + NAD+ [cytosol]
   Genes: PHGDH

491. draw_prot_O43181
   20.1078 prot_pool -> prot_O43181  (extracellular)
   Genes: NDUFS4

492. (No24) (HMR_6921No24)
   pmet_HMR_6921 [mitochondria] + 2.37417e-07 prot_O43181 [extracellular] -> 4 H+ [cytosol] + NAD+ [mitochondria] + ubiquinol [mitochondria]
   Genes: NDUFS4

493. draw_prot_O43252
   70.8324 prot_pool -> prot_O43252  (extracellular)
   Genes: PAPSS1

494. (No1) (HMR_4185No1)
   pmet_HMR_4185 [cytosol] + 6.31313e-05 prot_O43252 [extracellular] -> adenylyl sulfate [cytosol] + PPi [cytosol]
   Genes: PAPSS1

495. (No1) (HMR_4186No1)
   6.31313e-05 prot_O43252 [extracellular] + pmet_HMR_4186 [cytosol] -> ADP [cytosol] + PAPS [cytosol]
   Genes: PAPSS1

496. draw_prot_O43272
   68.0016 prot_pool -> prot_O43272  (extracellular)
   Genes: PRODH

497. draw_prot_O43283
   108.295 prot_pool -> prot_O43283  (extracellular)
   Genes: MAP3K13

498. (No41) (HMR_9577No41)
   pmet_HMR_9577 [cytosol] + 0.00106838 prot_O43283 [extracellular] -> ADP [cytosol] + phosphoprotein [cytosol]
   Genes: MAP3K13

499. draw_prot_O43286
   45.1181 prot_pool -> prot_O43286  (extracellular)
   Genes: B4GALT5

500. (No17) (HMR_0926No17)
   pmet_HMR_0926 [cytosol] + 5.46162e-08 prot_O43286 [extracellular] -> LacCer pool [cytosol] + UDP [cytosol]
   Genes: B4GALT5

501. draw_prot_O43293
   52.5351 prot_pool -> prot_O43293  (extracellular)
   Genes: DAPK3

502. (No226) (HMR_9577No226)
   pmet_HMR_9577 [cytosol] + 1.73611 prot_O43293 [extracellular] -> ADP [cytosol] + phosphoprotein [cytosol]
   Genes: DAPK3

503. draw_prot_O43306
   130.614 prot_pool -> prot_O43306  (extracellular)
   Genes: ADCY6

504. (No6) (HMR_4000No6)
   pmet_HMR_4000 [cytosol] + 8.16993e-06 prot_O43306 [extracellular] -> cAMP [cytosol] + PPi [cytosol]
   Genes: ADCY6

505. (No6) (HMR_4022No6)
   8.16993e-06 prot_O43306 [extracellular] + pmet_HMR_4022 [cytosol] -> cGMP [cytosol] + PPi [cytosol]
   Genes: ADCY6

506. draw_prot_O43314
   140.405 prot_pool -> prot_O43314  (extracellular)
   Genes: PPIP5K2

507. (No2) (HMR_7652No2)
   pmet_HMR_7652 [cytosol] + 7.30994e-06 prot_O43314 [extracellular] -> 5-pp-inspP5 [cytosol] + ADP [cytosol]
   Genes: PPIP5K2

508. (No1) (HMR_7656No1)
   7.30994e-06 prot_O43314 [extracellular] + pmet_HMR_7656 [cytosol] -> 1D-myo-inositol-bisdiphosphate-tetrakisphosphate [cytosol] + ADP [cytosol]
   Genes: PPIP5K2

509. (No2) (HMR_8835No2)
   7.30994e-06 prot_O43314 [extracellular] + pmet_HMR_8835 [cytosol] -> 1D-myo-inositol-1,3,4,5,6-pentakisphosphate [cytosol] + Pi [cytosol] + PPi [cytosol]
   Genes: PPIP5K2

510. draw_prot_O43318
   67.1956 prot_pool -> prot_O43318  (extracellular)
   Genes: MAP3K7

511. (No150) (HMR_9577No150)
   pmet_HMR_9577 [cytosol] + 0.00106838 prot_O43318 [extracellular] -> ADP [cytosol] + phosphoprotein [cytosol]
   Genes: MAP3K7

512. draw_prot_O43353
   61.1946 prot_pool -> prot_O43353  (extracellular)
   Genes: RIPK2

513. (No73) (HMR_9577No73)
   pmet_HMR_9577 [cytosol] + 5.05051e-06 prot_O43353 [extracellular] -> ADP [cytosol] + phosphoprotein [cytosol]
   Genes: RIPK2

514. draw_prot_O43426
   173.102 prot_pool -> prot_O43426  (extracellular)
   Genes: SYNJ1

515. (No4) (HMR_6552No4)
   pmet_HMR_6552 [cytosol] + 0.000128156 prot_O43426 [extracellular] -> 1-phosphatidyl-1D-myo-inositol-4-phosphate [cytosol] + Pi [cytosol]
   Genes: SYNJ1

516. draw_prot_O43463
   47.907 prot_pool -> prot_O43463  (extracellular)
   Genes: SUV39H1

517. (No4) (HMR_6975No4)
   pmet_HMR_6975 [cytosol] + 0.0455373 prot_O43463 [extracellular] -> N6-methyl-L-lysine [cytosol] + SAH [cytosol]
   Genes: SUV39H1

518. (No4) (HMR_6976No4)
   0.0455373 prot_O43463 [extracellular] + pmet_HMR_6976 [cytosol] -> N6,N6-dimethyl-L-lysine [cytosol] + SAH [cytosol]
   Genes: SUV39H1

519. (No4) (HMR_6977No4)
   0.0455373 prot_O43463 [extracellular] + pmet_HMR_6977 [cytosol] -> N6,N6,N6-trimethyl-L-lysine [cytosol] + SAH [cytosol]
   Genes: SUV39H1

520. draw_prot_O43488
   39.5887 prot_pool -> prot_O43488  (extracellular)
   Genes: AKR7A2

521. (No1) (HMR_8497No1)
   pmet_HMR_8497 [cytosol] + 1.55183e-06 prot_O43488 [extracellular] -> hydroxyacetone [cytosol] + NADP+ [cytosol]
   Genes: AKR7A2

522. (No1) (HMR_8500No1)
   1.55183e-06 prot_O43488 [extracellular] + pmet_HMR_8500 [cytosol] -> NADP+ [cytosol] + propane-1,2-diol [cytosol]
   Genes: AKR7A2

523. (No1) (HMR_8509No1)
   1.55183e-06 prot_O43488 [extracellular] + pmet_HMR_8509 [cytosol] -> NADP+ [cytosol] + propane-1,2-diol [cytosol]
   Genes: AKR7A2

524. draw_prot_O43520
   143.694 prot_pool -> prot_O43520  (extracellular)
   Genes: ATP8B1

525. (No25) (HMR_6916No25)
   pmet_HMR_6916 [mitochondria] + 2.17865e-06 prot_O43520 [extracellular] -> ATP [mitochondria] + 4 H+ [mitochondria] + H2O [mitochondria]
   Genes: ATP8B1

526. draw_prot_O43529
   42.2064 prot_pool -> prot_O43529  (extracellular)
   Genes: CHST10

527. (No3) (HMR_6829No3)
   pmet_HMR_6829 [cytosol] + 0.000534188 prot_O43529 [extracellular] -> 3,3-diiodo-L-thyronine-4-O-sulfate [cytosol] + PAP [cytosol]
   Genes: CHST10

528. draw_prot_O43570
   39.4506 prot_pool -> prot_O43570  (extracellular)
   Genes: CA12

529. (No1) (HMR_3955No1)
   pmet_HMR_3955 [cytosol] + 6.61376e-11 prot_O43570 [extracellular] -> H+ [cytosol] + HCO3- [cytosol]
   Genes: CA12

530. (No1) (HMR_0190No1)
   6.61376e-11 prot_O43570 [extracellular] + pmet_HMR_0190 [cytosol] -> ADP [cytosol] + lauric acid [extracellular] + Pi [cytosol]
   Genes: CA12

531. draw_prot_O43674
   21.7501 prot_pool -> prot_O43674  (extracellular)
   Genes: NDUFB5

532. (No16) (HMR_6921No16)
   pmet_HMR_6921 [mitochondria] + 2.37417e-07 prot_O43674 [extracellular] -> 4 H+ [cytosol] + NAD+ [mitochondria] + ubiquinol [mitochondria]
   Genes: NDUFB5

533. draw_prot_O43676
   11.4018 prot_pool -> prot_O43676  (extracellular)
   Genes: NDUFB3

534. (No11) (HMR_6921No11)
   pmet_HMR_6921 [mitochondria] + 2.37417e-07 prot_O43676 [extracellular] -> 4 H+ [cytosol] + NAD+ [mitochondria] + ubiquinol [mitochondria]
   Genes: NDUFB3

535. draw_prot_O43677
   8.73419 prot_pool -> prot_O43677  (extracellular)
   Genes: NDUFC1

536. (No7) (HMR_6921No7)
   pmet_HMR_6921 [mitochondria] + 2.37417e-07 prot_O43677 [extracellular] -> 4 H+ [cytosol] + NAD+ [mitochondria] + ubiquinol [mitochondria]
   Genes: NDUFC1

537. draw_prot_O43683
   122.374 prot_pool -> prot_O43683  (extracellular)
   Genes: BUB1

538. (No233) (HMR_9577No233)
   pmet_HMR_9577 [cytosol] + 1.73611 prot_O43683 [extracellular] -> ADP [cytosol] + phosphoprotein [cytosol]
   Genes: BUB1

539. draw_prot_O43688
   32.5735 prot_pool -> prot_O43688  (extracellular)
   Genes: PLPP2

540. (No5) (HMR_0746No5)
   pmet_HMR_0746 [cytosol] + 7.84683e-07 prot_O43688 [extracellular] -> Pi [cytosol] + sphinganine [cytosol]
   Genes: PLPP2

541. (No7) (HMR_0767No7)
   7.84683e-07 prot_O43688 [extracellular] + pmet_HMR_0767 [cytosol] -> ceramide pool [cytosol] + Pi [cytosol]
   Genes: PLPP2

542. (No5) (HMR_0775No5)
   7.84683e-07 prot_O43688 [extracellular] + pmet_HMR_0775 [cytosol] -> Pi [cytosol] + sphingosine [cytosol]
   Genes: PLPP2

543. (No7) (HMR_0596No7)
   7.84683e-07 prot_O43688 [extracellular] + pmet_HMR_0596 [cytosol] -> 1,2-diacylglycerol-LD-TAG pool [cytosol] + Pi [cytosol]
   Genes: PLPP2

544. (No7) (HMR_0597No7)
   7.84683e-07 prot_O43688 [extracellular] + pmet_HMR_0597 [cytosol] -> 1,2-diacylglycerol-LD-PC pool [cytosol] + Pi [cytosol]
   Genes: PLPP2

545. (No7) (HMR_0598No7)
   7.84683e-07 prot_O43688 [extracellular] + pmet_HMR_0598 [cytosol] -> 1,2-diacylglycerol-LD-PE pool [cytosol] + Pi [cytosol]
   Genes: PLPP2

546. (No7) (HMR_0599No7)
   7.84683e-07 prot_O43688 [extracellular] + pmet_HMR_0599 [cytosol] -> 1,2-diacylglycerol-LD-PS pool [cytosol] + Pi [cytosol]
   Genes: PLPP2

547. (No7) (HMR_0601No7)
   7.84683e-07 prot_O43688 [extracellular] + pmet_HMR_0601 [cytosol] -> 1,2-diacylglycerol-LD-SM pool [cytosol] + Pi [cytosol]
   Genes: PLPP2

548. (No7) (HMR_7598No7)
   7.84683e-07 prot_O43688 [extracellular] + pmet_HMR_7598 [cytosol] -> 1-alkyl-2-acylglycerol [cytosol] + Pi [cytosol]
   Genes: PLPP2

549. draw_prot_O43708
   24.2121 prot_pool -> prot_O43708  (extracellular)
   Genes: GSTZ1

550. draw_prot_O43741
   30.302 prot_pool -> prot_O43741  (extracellular)
   Genes: PRKAB2

551. (No137) (HMR_9577No137)
   pmet_HMR_9577 [cytosol] + 2.13675e-06 prot_O43741 [extracellular] -> ADP [cytosol] + phosphoprotein [cytosol]
   Genes: PRKAB2

552. draw_prot_O43747
   91.3508 prot_pool -> prot_O43747  (extracellular)
   Genes: AP1G1

553. (No4) (HMR_0190No4)
   pmet_HMR_0190 [cytosol] + 6.61376e-11 prot_O43747 [extracellular] -> ADP [cytosol] + lauric acid [extracellular] + Pi [cytosol]
   Genes: AP1G1

554. draw_prot_O43776
   62.9423 prot_pool -> prot_O43776  (extracellular)
   Genes: NARS1

555. (No1) (HMR_5133No1)
   pmet_HMR_5133 [cytosol] + 2.75028e-05 prot_O43776 [extracellular] -> AMP [cytosol] + L-asparaginyl-tRNA(asn) [cytosol] + PPi [cytosol]
   Genes: NARS1

556. draw_prot_O43820
   46.5008 prot_pool -> prot_O43820  (extracellular)
   Genes: HYAL3

557. (No14) (HMR_0158No14)
   pmet_HMR_0158 [mitochondria] + 2.09657e-06 prot_O43820 [extracellular] -> butyryl-CoA [cytosol] + L-carnitine [mitochondria]
   Genes: HYAL3

558. (reversible) (No14) (HMR_0158_REVNo14)
   2.09657e-06 prot_O43820 [extracellular] + pmet_HMR_0158_REV [cytosol] -> butyryl-CoA [mitochondria] + L-carnitine [cytosol]
   Genes: HYAL3

559. draw_prot_O43822
   28.3401 prot_pool -> prot_O43822  (extracellular)
   Genes: CFAP410

560. (No4) (HMR_4379No4)
   pmet_HMR_4379 [cytosol] + 7.78089e-07 prot_O43822 [extracellular] -> ADP [cytosol] + fructose-1,6-bisphosphate [cytosol]
   Genes: CFAP410

561. (No4) (HMR_4301No4)
   7.78089e-07 prot_O43822 [extracellular] + pmet_HMR_4301 [cytosol] -> fructose-1,6-bisphosphate [cytosol] + UDP [cytosol]
   Genes: CFAP410

562. draw_prot_O43837
   42.1833 prot_pool -> prot_O43837  (extracellular)
   Genes: IDH3B

563. (No2) (HMR_3957No2)
   pmet_HMR_3957 [mitochondria] + 9.25926e-06 prot_O43837 [extracellular] -> AKG [mitochondria] + CO2 [mitochondria] + H+ [mitochondria] + NADH [mitochondria]
   Genes: IDH3B

564. draw_prot_O43861
   129.302 prot_pool -> prot_O43861  (extracellular)
   Genes: ATP9B

565. (No112) (HMR_6916No112)
   pmet_HMR_6916 [mitochondria] + 2.17865e-06 prot_O43861 [extracellular] -> ATP [mitochondria] + 4 H+ [mitochondria] + H2O [mitochondria]
   Genes: ATP9B

566. draw_prot_O43865
   58.9508 prot_pool -> prot_O43865  (extracellular)
   Genes: AHCYL1

567. (No3) (HMR_3877No3)
   pmet_HMR_3877 [cytosol] + 4.16708e-08 prot_O43865 [extracellular] -> adenosine [cytosol] + homocysteine [cytosol]
   Genes: AHCYL1

568. draw_prot_O43920
   12.5174 prot_pool -> prot_O43920  (extracellular)
   Genes: NDUFS5

569. (No28) (HMR_6921No28)
   pmet_HMR_6921 [mitochondria] + 2.37417e-07 prot_O43920 [extracellular] -> 4 H+ [cytosol] + NAD+ [mitochondria] + ubiquinol [mitochondria]
   Genes: NDUFS5

570. draw_prot_O43924
   17.4198 prot_pool -> prot_O43924  (extracellular)
   Genes: PDE6D

571. (No8) (HMR_4014No8)
   pmet_HMR_4014 [cytosol] + 4.14594e-05 prot_O43924 [extracellular] -> AMP [cytosol]
   Genes: PDE6D

572. (No8) (HMR_4048No8)
   0.000126263 prot_O43924 [extracellular] + pmet_HMR_4048 [cytosol] -> GMP [cytosol]
   Genes: PDE6D

573. draw_prot_O60229
   340.171 prot_pool -> prot_O60229  (extracellular)
   Genes: KALRN

574. (No200) (HMR_9577No200)
   pmet_HMR_9577 [cytosol] + 1.73611 prot_O60229 [extracellular] -> ADP [cytosol] + phosphoprotein [cytosol]
   Genes: KALRN

575. draw_prot_O60231
   119.262 prot_pool -> prot_O60231  (extracellular)
   Genes: DHX16

576. (No142) (HMR_6916No142)
   pmet_HMR_6916 [mitochondria] + 1.25125e-05 prot_O60231 [extracellular] -> ATP [mitochondria] + 4 H+ [mitochondria] + H2O [mitochondria]
   Genes: DHX16

577. draw_prot_O60243
   48.2258 prot_pool -> prot_O60243  (extracellular)
   Genes: HS6ST1

578. (No5) (HMR_6829No5)
   pmet_HMR_6829 [cytosol] + 0.000534188 prot_O60243 [extracellular] -> 3,3-diiodo-L-thyronine-4-O-sulfate [cytosol] + PAP [cytosol]
   Genes: HS6ST1

579. draw_prot_O60266
   128.959 prot_pool -> prot_O60266  (extracellular)
   Genes: ADCY3

580. (No1) (HMR_4000No1)
   pmet_HMR_4000 [cytosol] + 8.16993e-06 prot_O60266 [extracellular] -> cAMP [cytosol] + PPi [cytosol]
   Genes: ADCY3

581. (No1) (HMR_4022No1)
   8.16993e-06 prot_O60266 [extracellular] + pmet_HMR_4022 [cytosol] -> cGMP [cytosol] + PPi [cytosol]
   Genes: ADCY3

582. draw_prot_O60285
   74.3048 prot_pool -> prot_O60285  (extracellular)
   Genes: NUAK1

583. (No42) (HMR_9577No42)
   pmet_HMR_9577 [cytosol] + 1.73611 prot_O60285 [extracellular] -> ADP [cytosol] + phosphoprotein [cytosol]
   Genes: NUAK1

584. draw_prot_O60307
   143.137 prot_pool -> prot_O60307  (extracellular)
   Genes: MAST3

585. (No61) (HMR_9577No61)
   pmet_HMR_9577 [cytosol] + 1.73611 prot_O60307 [extracellular] -> ADP [cytosol] + phosphoprotein [cytosol]
   Genes: MAST3

586. draw_prot_O60331
   73.2594 prot_pool -> prot_O60331  (extracellular)
   Genes: PIP5K1C

587. (No3) (HMR_6551No3)
   pmet_HMR_6551 [cytosol] + 0.000601055 prot_O60331 [extracellular] -> ADP [cytosol] + phosphatidylinositol-4,5-bisphosphate [cytosol]
   Genes: PIP5K1C

588. (No3) (HMR_6579No3)
   0.000601055 prot_O60331 [extracellular] + pmet_HMR_6579 [cytosol] -> 1-phosphatidyl-1D-myo-inositol-5-phosphate [cytosol] + ADP [cytosol]
   Genes: PIP5K1C

589. (No3) (HMR_6581No3)
   0.000601055 prot_O60331 [extracellular] + pmet_HMR_6581 [endoplasmic reticulum] -> 1-phosphatidyl-1D-myo-inositol-5-phosphate [endoplasmic reticulum] + ADP [endoplasmic reticulum]
   Genes: PIP5K1C

590. (No3) (HMR_6592No3)
   0.000601055 prot_O60331 [extracellular] + pmet_HMR_6592 [cytosol] -> ADP [cytosol] + phosphatidylinositol-3,4,5-trisphosphate [cytosol]
   Genes: PIP5K1C

591. (No3) (HMR_6595No3)
   0.000601055 prot_O60331 [extracellular] + pmet_HMR_6595 [cytosol] -> ADP [cytosol] + phosphatidylinositol-3,4,5-trisphosphate [cytosol]
   Genes: PIP5K1C

592. (No3) (HMR_8813No3)
   0.000601055 prot_O60331 [extracellular] + pmet_HMR_8813 [cytosol] -> 1-phosphatidyl-1D-myo-inositol-3,4-bisphosphate [cytosol] + ADP [cytosol]
   Genes: PIP5K1C

593. (No3) (HMR_8815No3)
   0.000601055 prot_O60331 [extracellular] + pmet_HMR_8815 [cytosol] -> ADP [cytosol] + phosphatidylinositol-3,5-bisphosphate [cytosol]
   Genes: PIP5K1C

594. draw_prot_O60346
   184.671 prot_pool -> prot_O60346  (extracellular)
   Genes: PHLPP1

595. (No8) (HMR_9578No8)
   pmet_HMR_9578 [cytosol] + 1.63399e-06 prot_O60346 [extracellular] -> [protein] [cytosol] + Pi [cytosol]
   Genes: PHLPP1

596. draw_prot_O60427
   51.9637 prot_pool -> prot_O60427  (extracellular)
   Genes: FADS1

597. (No2) (HMR_2359No2)
   pmet_HMR_2359 [cytosol] + 0.000793651 prot_O60427 [extracellular] -> (6Z,9Z)-octadecadienoyl-CoA [cytosol] + 2 H2O [cytosol] + NADP+ [cytosol]
   Genes: FADS1

598. (No2) (HMR_2365No2)
   0.000793651 prot_O60427 [extracellular] + pmet_HMR_2365 [cytosol] -> (5Z,8Z,11Z)-eicosatrienoyl-CoA [cytosol] + 2 H2O [cytosol] + NADP+ [cytosol]
   Genes: FADS1

599. (No2) (HMR_2472No2)
   0.000793651 prot_O60427 [extracellular] + pmet_HMR_2472 [cytosol] -> (6Z,9Z,12Z,15Z)-octadecatetraenoyl-CoA [cytosol] + 2 H2O [cytosol] + NADP+ [cytosol]
   Genes: FADS1

600. (No2) (HMR_2484No2)
   0.000793651 prot_O60427 [extracellular] + pmet_HMR_2484 [cytosol] -> (5Z,8Z,11Z,14Z,17Z)-eicosapentaenoyl-CoA [cytosol] + 2 H2O [cytosol] + NADP+ [cytosol]
   Genes: FADS1

601. (No2) (HMR_2505No2)
   0.000793651 prot_O60427 [extracellular] + pmet_HMR_2505 [cytosol] -> (6Z,9Z,12Z,15Z,18Z,21Z)-tetracosahexaenoyl-CoA [cytosol] + 2 H2O [cytosol] + NAD+ [cytosol]
   Genes: FADS1

602. (No2) (HMR_2368No2)
   0.000793651 prot_O60427 [extracellular] + pmet_HMR_2368 [cytosol] -> gamma-linolenoyl-CoA [cytosol] + 2 H2O [cytosol] + NADP+ [cytosol]
   Genes: FADS1

603. (No2) (HMR_2380No2)
   0.000793651 prot_O60427 [extracellular] + pmet_HMR_2380 [cytosol] -> arachidonyl-CoA [cytosol] + 2 H2O [cytosol] + NADP+ [cytosol]
   Genes: FADS1

604. (No12) (HMR_0030No12)
   0.000793651 prot_O60427 [extracellular] + pmet_HMR_0030 [cytosol] -> activation-ppara [nucleus]
   Genes: FADS1

605. draw_prot_O60503
   150.699 prot_pool -> prot_O60503  (extracellular)
   Genes: ADCY9

606. (No3) (HMR_4000No3)
   pmet_HMR_4000 [cytosol] + 8.16993e-06 prot_O60503 [extracellular] -> cAMP [cytosol] + PPi [cytosol]
   Genes: ADCY9

607. (No3) (HMR_4022No3)
   8.16993e-06 prot_O60503 [extracellular] + pmet_HMR_4022 [cytosol] -> cGMP [cytosol] + PPi [cytosol]
   Genes: ADCY9

608. draw_prot_O60512
   43.9278 prot_pool -> prot_O60512  (extracellular)
   Genes: B4GALT3

609. (No18) (HMR_0926No18)
   pmet_HMR_0926 [cytosol] + 5.46162e-08 prot_O60512 [extracellular] -> LacCer pool [cytosol] + UDP [cytosol]
   Genes: B4GALT3

610. draw_prot_O60513
   40.0406 prot_pool -> prot_O60513  (extracellular)
   Genes: B4GALT4

611. (No11) (HMR_0926No11)
   pmet_HMR_0926 [cytosol] + 7.71605e-05 prot_O60513 [extracellular] -> LacCer pool [cytosol] + UDP [cytosol]
   Genes: B4GALT4

612. draw_prot_O60566
   119.544 prot_pool -> prot_O60566  (extracellular)
   Genes: BUB1B

613. (No194) (HMR_9577No194)
   pmet_HMR_9577 [cytosol] + 1.73611 prot_O60566 [extracellular] -> ADP [cytosol] + phosphoprotein [cytosol]
   Genes: BUB1B

614. draw_prot_O60658
   93.3032 prot_pool -> prot_O60658  (extracellular)
   Genes: PDE8A

615. (No1) (HMR_4014No1)
   pmet_HMR_4014 [cytosol] + 4.14594e-05 prot_O60658 [extracellular] -> AMP [cytosol]
   Genes: PDE8A

616. (No1) (HMR_4048No1)
   0.000233427 prot_O60658 [extracellular] + pmet_HMR_4048 [cytosol] -> GMP [cytosol]
   Genes: PDE8A

617. draw_prot_O60671
   31.8269 prot_pool -> prot_O60671  (extracellular)
   Genes: RAD1

618. (No1) (HMR_7163No1)
   pmet_HMR_7163 [cytosol] + 0.00106428 prot_O60671 [extracellular] -> 0.3 dAMP [cytosol] + 0.2 dCMP [cytosol] + 0.2 dGMP [cytosol] + 0.3 dTMP [cytosol]
   Genes: RAD1

619. (No1) (HMR_7164No1)
   0.00106428 prot_O60671 [extracellular] + pmet_HMR_7164 [cytosol] -> 0.18 AMP [cytosol] + 0.3 CMP [cytosol] + 0.34 GMP [cytosol] + 0.18 UMP [cytosol]
   Genes: RAD1

620. draw_prot_O60673
   352.773 prot_pool -> prot_O60673  (extracellular)
   Genes: REV3L

621. (No1) (HMR_7160No1)
   pmet_HMR_7160 [cytosol] + 0.00677507 prot_O60673 [extracellular] -> DNA [cytosol] + PPi [cytosol]
   Genes: REV3L

622. draw_prot_O60674
   130.672 prot_pool -> prot_O60674  (extracellular)
   Genes: JAK2

623. (No15) (HMR_7617No15)
   pmet_HMR_7617 [cytosol] + 5.05051e-06 prot_O60674 [extracellular] -> tyrosine-phosphate [cytosol] + ADP [cytosol]
   Genes: JAK2

624. draw_prot_O60701
   55.0235 prot_pool -> prot_O60701  (extracellular)
   Genes: UGDH

625. draw_prot_O60733
   89.9023 prot_pool -> prot_O60733  (extracellular)
   Genes: PLA2G6

626. (No5) (HMR_0643No5)
   pmet_HMR_0643 [cytosol] + 1.32749e-08 prot_O60733 [extracellular] -> 1-acyl-PE pool [cytosol] + fatty acid-LD-PE pool [cytosol]
   Genes: PLA2G6

627. (No5) (HMR_7603No5)
   1.32749e-08 prot_O60733 [extracellular] + pmet_HMR_7603 [cytosol] -> 1-(1-alkenyl)-sn-glycero-3-phosphoethanolamine [cytosol] + fatty acid-LD-TG2 pool [cytosol]
   Genes: PLA2G6

628. (No5) (HMR_7615No5)
   1.32749e-08 prot_O60733 [extracellular] + pmet_HMR_7615 [cytosol] -> 1-organyl-2-lyso-sn-glycero-3-phosphocholine [cytosol] + fatty acid-LD-TG2 pool [cytosol]
   Genes: PLA2G6

629. draw_prot_O60825
   58.4762 prot_pool -> prot_O60825  (extracellular)
   Genes: PFKFB2

630. (No2) (HMR_4297No2)
   pmet_HMR_4297 [cytosol] + 0.00198413 prot_O60825 [extracellular] -> ADP [cytosol] + fructose-2,6-bisphosphate [cytosol]
   Genes: PFKFB2

631. (No4) (HMR_4706No4)
   0.000621427 prot_O60825 [extracellular] + pmet_HMR_4706 [cytosol] -> fructose-6-phosphate [cytosol] + Pi [cytosol]
   Genes: PFKFB2

632. draw_prot_O60906
   47.6452 prot_pool -> prot_O60906  (extracellular)
   Genes: SMPD2

633. (No1) (HMR_0795No1)
   pmet_HMR_0795 [cytosol] + 6.19302e-07 prot_O60906 [extracellular] -> ceramide pool [cytosol] + phosphocholine [cytosol]
   Genes: SMPD2

634. (No1) (HMR_8246No1)
   6.19302e-07 prot_O60906 [extracellular] + pmet_HMR_8246 [cytosol] -> phosphocholine [cytosol] + sphingosine [cytosol]
   Genes: SMPD2

635. draw_prot_O60909
   41.972 prot_pool -> prot_O60909  (extracellular)
   Genes: B4GALT2

636. (No9) (HMR_0926No9)
   pmet_HMR_0926 [cytosol] + 5.46162e-08 prot_O60909 [extracellular] -> LacCer pool [cytosol] + UDP [cytosol]
   Genes: B4GALT2

637. draw_prot_O75038
   154.668 prot_pool -> prot_O75038  (extracellular)
   Genes: PLCH2

638. (No5) (HMR_6559No5)
   pmet_HMR_6559 [cytosol] + 3.20513e-07 prot_O75038 [extracellular] -> 1,2-diacylglycerol-LD-TAG pool [cytosol] + D-myo-inositol-1,4,5-trisphosphate [cytosol]
   Genes: PLCH2

639. (No5) (HMR_8822No5)
   3.20513e-07 prot_O75038 [extracellular] + pmet_HMR_8822 [cytosol] -> 1,2-diacylglycerol-LD-TAG pool [cytosol] + 1D-myo-inositol-1,4-bisphosphate [cytosol]
   Genes: PLCH2

640. (No5) (HMR_8832No5)
   3.20513e-07 prot_O75038 [extracellular] + pmet_HMR_8832 [cytosol] -> 1,2-diacylglycerol-LD-TAG pool [cytosol] + inositol-1-phosphate [cytosol]
   Genes: PLCH2

641. draw_prot_O75061
   99.9958 prot_pool -> prot_O75061  (extracellular)
   Genes: DNAJC6

642. (No23) (HMR_7618No23)
   pmet_HMR_7618 [cytosol] + 1.07666e-06 prot_O75061 [extracellular] -> L-tyrosine [cytosol] + Pi [cytosol]
   Genes: DNAJC6

643. draw_prot_O75063
   46.4321 prot_pool -> prot_O75063  (extracellular)
   Genes: FAM20B

644. (No1) (HMR_4182No1)
   pmet_HMR_4182 [cytosol] + 8.68056e-05 prot_O75063 [extracellular] -> CMP [cytosol] + GDP [cytosol]
   Genes: FAM20B

645. draw_prot_O75110
   118.581 prot_pool -> prot_O75110  (extracellular)
   Genes: ATP9A

646. (No9) (HMR_6916No9)
   pmet_HMR_6916 [mitochondria] + 2.17865e-06 prot_O75110 [extracellular] -> ATP [mitochondria] + 4 H+ [mitochondria] + H2O [mitochondria]
   Genes: ATP9A

647. draw_prot_O75116
   160.898 prot_pool -> prot_O75116  (extracellular)
   Genes: ROCK2

648. (No146) (HMR_9577No146)
   pmet_HMR_9577 [cytosol] + 1.73611 prot_O75116 [extracellular] -> ADP [cytosol] + phosphoprotein [cytosol]
   Genes: ROCK2

649. draw_prot_O75185
   103.186 prot_pool -> prot_O75185  (extracellular)
   Genes: ATP2C2

650. (No12) (HMR_6916No12)
   pmet_HMR_6916 [mitochondria] + 1.86428e-06 prot_O75185 [extracellular] -> ATP [mitochondria] + 4 H+ [mitochondria] + H2O [mitochondria]
   Genes: ATP2C2

651. draw_prot_O75191
   58.3817 prot_pool -> prot_O75191  (extracellular)
   Genes: XYLB

652. draw_prot_O75192
   28.353 prot_pool -> prot_O75192  (extracellular)
   Genes: PEX11A

653. (No16) (HMR_0030No16)
   pmet_HMR_0030 [cytosol] + 6.61376e-11 prot_O75192 [extracellular] -> activation-ppara [nucleus]
   Genes: PEX11A

654. draw_prot_O75223
   21.0074 prot_pool -> prot_O75223  (extracellular)
   Genes: GGCT

655. (No1) (HMR_4708No1)
   pmet_HMR_4708 [cytosol] + 1.51791e-05 prot_O75223 [extracellular] -> 5-oxoproline [cytosol] + cysteine [cytosol]
   Genes: GGCT

656. (No1) (HMR_8770No1)
   1.51791e-05 prot_O75223 [extracellular] + pmet_HMR_8770 [extracellular] -> 5-oxoproline [cytosol] + alanine [cytosol]
   Genes: GGCT

657. draw_prot_O75251
   23.5635 prot_pool -> prot_O75251  (extracellular)
   Genes: NDUFS7

658. (No10) (HMR_6921No10)
   pmet_HMR_6921 [mitochondria] + 2.37417e-07 prot_O75251 [extracellular] -> 4 H+ [cytosol] + NAD+ [mitochondria] + ubiquinol [mitochondria]
   Genes: NDUFS7

659. draw_prot_O75306
   52.5453 prot_pool -> prot_O75306  (extracellular)
   Genes: NDUFS2

660. (No22) (HMR_6921No22)
   pmet_HMR_6921 [mitochondria] + 2.37417e-07 prot_O75306 [extracellular] -> 4 H+ [cytosol] + NAD+ [mitochondria] + ubiquinol [mitochondria]
   Genes: NDUFS2

661. draw_prot_O75319
   38.9385 prot_pool -> prot_O75319  (extracellular)
   Genes: DUSP11

662. (No36) (HMR_7618No36)
   pmet_HMR_7618 [cytosol] + 2.86074e-07 prot_O75319 [extracellular] -> L-tyrosine [cytosol] + Pi [cytosol]
   Genes: DUSP11

663. (No13) (HMR_6545No13)
   2.86074e-07 prot_O75319 [extracellular] + pmet_HMR_6545 [cytosol] -> 1-phosphatidyl-1D-myo-inositol-3-phosphate [cytosol] + Pi [cytosol]
   Genes: DUSP11

664. (No13) (HMR_6547No13)
   2.86074e-07 prot_O75319 [extracellular] + pmet_HMR_6547 [cytosol] -> PI pool [cytosol] + Pi [cytosol]
   Genes: DUSP11

665. (No13) (HMR_6557No13)
   2.86074e-07 prot_O75319 [extracellular] + pmet_HMR_6557 [cytosol] -> 1-phosphatidyl-1D-myo-inositol-3,4-bisphosphate [cytosol] + Pi [cytosol]
   Genes: DUSP11

666. (No13) (HMR_6591No13)
   2.86074e-07 prot_O75319 [extracellular] + pmet_HMR_6591 [cytosol] -> 1-phosphatidyl-1D-myo-inositol-5-phosphate [cytosol] + Pi [cytosol]
   Genes: DUSP11

667. (No38) (HMR_9578No38)
   2.86074e-07 prot_O75319 [extracellular] + pmet_HMR_9578 [cytosol] -> [protein] [cytosol] + Pi [cytosol]
   Genes: DUSP11

668. draw_prot_O75348
   13.7574 prot_pool -> prot_O75348  (extracellular)
   Genes: ATP6V1G1

669. (No81) (HMR_6916No81)
   pmet_HMR_6916 [mitochondria] + 1.16713e-06 prot_O75348 [extracellular] -> ATP [mitochondria] + 4 H+ [mitochondria] + H2O [mitochondria]
   Genes: ATP6V1G1

670. draw_prot_O75354
   53.2456 prot_pool -> prot_O75354  (extracellular)
   Genes: ENTPD6

671. (No7) (HMR_3998No7)
   pmet_HMR_3998 [cytosol] + 1.16713e-06 prot_O75354 [extracellular] -> AMP [cytosol] + Pi [cytosol]
   Genes: ENTPD6

672. (No7) (HMR_4134No7)
   1.16713e-06 prot_O75354 + pmet_HMR_4134 -> GMP + Pi  (extracellular)
   Genes: ENTPD6

673. (No7) (HMR_4059No7)
   1.16713e-06 prot_O75354 [extracellular] + pmet_HMR_4059 [endoplasmic reticulum] -> Pi [endoplasmic reticulum] + UMP [endoplasmic reticulum]
   Genes: ENTPD6

674. (No7) (HMR_4060No7)
   1.16713e-06 prot_O75354 + pmet_HMR_4060 -> Pi + UMP  (extracellular)
   Genes: ENTPD6

675. (No17) (HMR_4136No17)
   1.16713e-06 prot_O75354 + pmet_HMR_4136 -> GDP + Pi  (extracellular)
   Genes: ENTPD6

676. (No7) (HMR_4342No7)
   1.16713e-06 prot_O75354 + pmet_HMR_4342 -> IMP + Pi  (extracellular)
   Genes: ENTPD6

677. (No7) (HMR_8474No7)
   1.16713e-06 prot_O75354 + pmet_HMR_8474 -> AMP + 2 Pi  (extracellular)
   Genes: ENTPD6

678. draw_prot_O75356
   47.5167 prot_pool -> prot_O75356  (extracellular)
   Genes: ENTPD5

679. (No4) (HMR_3998No4)
   pmet_HMR_3998 [cytosol] + 1.16713e-06 prot_O75356 [extracellular] -> AMP [cytosol] + Pi [cytosol]
   Genes: ENTPD5

680. (No4) (HMR_4134No4)
   7.25268e-08 prot_O75356 + pmet_HMR_4134 -> GMP + Pi  (extracellular)
   Genes: ENTPD5

681. (No4) (HMR_4059No4)
   7.25268e-08 prot_O75356 [extracellular] + pmet_HMR_4059 [endoplasmic reticulum] -> Pi [endoplasmic reticulum] + UMP [endoplasmic reticulum]
   Genes: ENTPD5

682. (No4) (HMR_4060No4)
   7.25268e-08 prot_O75356 + pmet_HMR_4060 -> Pi + UMP  (extracellular)
   Genes: ENTPD5

683. (No14) (HMR_4136No14)
   7.25268e-08 prot_O75356 + pmet_HMR_4136 -> GDP + Pi  (extracellular)
   Genes: ENTPD5

684. (No4) (HMR_4342No4)
   7.25268e-08 prot_O75356 + pmet_HMR_4342 -> IMP + Pi  (extracellular)
   Genes: ENTPD5

685. (No4) (HMR_8474No4)
   7.25268e-08 prot_O75356 + pmet_HMR_8474 -> AMP + 2 Pi  (extracellular)
   Genes: ENTPD5

686. draw_prot_O75365
   19.5347 prot_pool -> prot_O75365  (extracellular)
   Genes: PTP4A3

687. (No53) (HMR_7618No53)
   pmet_HMR_7618 [cytosol] + 1.07666e-06 prot_O75365 [extracellular] -> L-tyrosine [cytosol] + Pi [cytosol]
   Genes: PTP4A2

688. draw_prot_O75380
   13.7114 prot_pool -> prot_O75380  (extracellular)
   Genes: NDUFS6

689. (No19) (HMR_6921No19)
   pmet_HMR_6921 [mitochondria] + 2.37417e-07 prot_O75380 [extracellular] -> 4 H+ [cytosol] + NAD+ [mitochondria] + ubiquinol [mitochondria]
   Genes: NDUFS6

690. draw_prot_O75385
   112.631 prot_pool -> prot_O75385  (extracellular)
   Genes: ULK1

691. (No248) (HMR_9577No248)
   pmet_HMR_9577 [cytosol] + 1.73611 prot_O75385 [extracellular] -> ADP [cytosol] + phosphoprotein [cytosol]
   Genes: ULK1

692. draw_prot_O75390
   51.712 prot_pool -> prot_O75390  (extracellular)
   Genes: CS

693. draw_prot_O75414
   21.1421 prot_pool -> prot_O75414  (extracellular)
   Genes: NME6

694. (No4) (HMR_4016No4)
   pmet_HMR_4016 [cytosol] + 5.62303e-06 prot_O75414 [extracellular] -> ATP [cytosol] + GDP [cytosol]
   Genes: NME6

695. (No4) (HMR_4018No4)
   5.62303e-06 prot_O75414 [extracellular] + pmet_HMR_4018 [mitochondria] -> ATP [mitochondria] + GDP [mitochondria]
   Genes: NME6

696. (No4) (HMR_4044No4)
   1.98413e-07 prot_O75414 [extracellular] + pmet_HMR_4044 [cytosol] -> ATP [cytosol] + dADP [cytosol]
   Genes: NME6

697. (No4) (HMR_4291No4)
   1.98413e-07 prot_O75414 [extracellular] + pmet_HMR_4291 [cytosol] -> ATP [cytosol] + IDP [cytosol]
   Genes: NME6

698. (No4) (HMR_4420No4)
   1.98413e-07 prot_O75414 [extracellular] + pmet_HMR_4420 [mitochondria] -> ATP [mitochondria] + dADP [mitochondria]
   Genes: NME6

699. (No4) (HMR_4570No4)
   1.98413e-07 prot_O75414 [extracellular] + pmet_HMR_4570 [cytosol] -> ATP [cytosol] + dGDP [cytosol]
   Genes: NME6

700. (No4) (HMR_4572No4)
   1.98413e-07 prot_O75414 [extracellular] + pmet_HMR_4572 [mitochondria] -> ATP [mitochondria] + dGDP [mitochondria]
   Genes: NME6

701. (No4) (HMR_4006No4)
   1.98413e-07 prot_O75414 [extracellular] + pmet_HMR_4006 [cytosol] -> ATP [cytosol] + UDP [cytosol]
   Genes: NME6

702. (No4) (HMR_4028No4)
   1.213e-06 prot_O75414 [extracellular] + pmet_HMR_4028 [cytosol] -> ATP [cytosol] + CDP [cytosol]
   Genes: NME6

703. (No4) (HMR_4030No4)
   1.213e-06 prot_O75414 [extracellular] + pmet_HMR_4030 [mitochondria] -> ATP [mitochondria] + CDP [mitochondria]
   Genes: NME6

704. (No4) (HMR_4670No4)
   1.98413e-07 prot_O75414 [extracellular] + pmet_HMR_4670 [cytosol] -> ATP [cytosol] + dCDP [cytosol]
   Genes: NME6

705. (No4) (HMR_4673No4)
   1.98413e-07 prot_O75414 [extracellular] + pmet_HMR_4673 [cytosol] -> ATP [cytosol] + dUDP [cytosol]
   Genes: NME6

706. (No4) (HMR_4675No4)
   1.05219e-06 prot_O75414 [extracellular] + pmet_HMR_4675 [mitochondria] -> ADP [mitochondria] + dUTP [mitochondria]
   Genes: NME6

707. (No4) (HMR_6614No4)
   1.98413e-07 prot_O75414 [extracellular] + pmet_HMR_6614 [cytosol] -> dATP [cytosol] + dTDP [cytosol]
   Genes: NME6

708. (No4) (HMR_6615No4)
   1.98413e-07 prot_O75414 [extracellular] + pmet_HMR_6615 [mitochondria] -> dATP [mitochondria] + dTDP [mitochondria]
   Genes: NME6

709. (No4) (HMR_4635No4)
   1.98413e-07 prot_O75414 [extracellular] + pmet_HMR_4635 [cytosol] -> ATP [cytosol] + dTDP [cytosol]
   Genes: NME6

710. (reversible) (No4) (HMR_4016_REVNo4)
   1.05219e-06 prot_O75414 [extracellular] + pmet_HMR_4016_REV [cytosol] -> ADP [cytosol] + GTP [cytosol]
   Genes: NME6

711. (reversible) (No4) (HMR_4018_REVNo4)
   1.05219e-06 prot_O75414 [extracellular] + pmet_HMR_4018_REV [mitochondria] -> ADP [mitochondria] + GTP [mitochondria]
   Genes: NME6

712. (reversible) (No4) (HMR_4044_REVNo4)
   1.05219e-06 prot_O75414 [extracellular] + pmet_HMR_4044_REV [cytosol] -> ADP [cytosol] + dATP [cytosol]
   Genes: NME6

713. (reversible) (No4) (HMR_4291_REVNo4)
   1.05219e-06 prot_O75414 [extracellular] + pmet_HMR_4291_REV [cytosol] -> ADP [cytosol] + ITP [cytosol]
   Genes: NME6

714. (reversible) (No4) (HMR_4570_REVNo4)
   1.05219e-06 prot_O75414 [extracellular] + pmet_HMR_4570_REV [cytosol] -> ADP [cytosol] + dGTP [cytosol]
   Genes: NME6

715. (reversible) (No4) (HMR_4006_REVNo4)
   1.05219e-06 prot_O75414 [extracellular] + pmet_HMR_4006_REV [cytosol] -> ADP [cytosol] + UTP [cytosol]
   Genes: NME6

716. (reversible) (No4) (HMR_4028_REVNo4)
   1.05219e-06 prot_O75414 [extracellular] + pmet_HMR_4028_REV [cytosol] -> ADP [cytosol] + CTP [cytosol]
   Genes: NME6

717. (reversible) (No4) (HMR_4030_REVNo4)
   1.05219e-06 prot_O75414 [extracellular] + pmet_HMR_4030_REV [mitochondria] -> ADP [mitochondria] + CTP [mitochondria]
   Genes: NME6

718. (reversible) (No4) (HMR_4670_REVNo4)
   1.05219e-06 prot_O75414 [extracellular] + pmet_HMR_4670_REV [cytosol] -> ADP [cytosol] + dCTP [cytosol]
   Genes: NME6

719. (reversible) (No4) (HMR_4673_REVNo4)
   1.05219e-06 prot_O75414 [extracellular] + pmet_HMR_4673_REV [cytosol] -> ADP [cytosol] + dUTP [cytosol]
   Genes: NME6

720. (reversible) (No4) (HMR_6614_REVNo4)
   2.08855e-05 prot_O75414 [extracellular] + pmet_HMR_6614_REV [cytosol] -> dADP [cytosol] + dTTP [cytosol]
   Genes: NME6

721. (reversible) (No4) (HMR_6615_REVNo4)
   2.08855e-05 prot_O75414 [extracellular] + pmet_HMR_6615_REV [mitochondria] -> dADP [mitochondria] + dTTP [mitochondria]
   Genes: NME6

722. (reversible) (No4) (HMR_4635_REVNo4)
   2.08855e-05 prot_O75414 [extracellular] + pmet_HMR_4635_REV [cytosol] -> ADP [cytosol] + dTTP [cytosol]
   Genes: NME6

723. draw_prot_O75417
   289.617 prot_pool -> prot_O75417  (extracellular)
   Genes: POLQ

724. (No3) (HMR_7160No3)
   pmet_HMR_7160 [cytosol] + 0.00677507 prot_O75417 [extracellular] -> DNA [cytosol] + PPi [cytosol]
   Genes: POLQ

725. draw_prot_O75438
   6.96113 prot_pool -> prot_O75438  (extracellular)
   Genes: NDUFB1

726. (No31) (HMR_6921No31)
   pmet_HMR_6921 [mitochondria] + 2.37417e-07 prot_O75438 [extracellular] -> 4 H+ [cytosol] + NAD+ [mitochondria] + ubiquinol [mitochondria]
   Genes: NDUFB1

727. draw_prot_O75449
   55.9644 prot_pool -> prot_O75449  (extracellular)
   Genes: KATNA1

728. (No134) (HMR_6916No134)
   pmet_HMR_6916 [mitochondria] + 2.13675e-05 prot_O75449 [extracellular] -> ATP [mitochondria] + 4 H+ [mitochondria] + H2O [mitochondria]
   Genes: KATNA1

729. draw_prot_O75452
   35.6731 prot_pool -> prot_O75452  (extracellular)
   Genes: RDH16

730. (No3) (HMR_6638No3)
   pmet_HMR_6638 [cytosol] + 5.44662e-07 prot_O75452 [extracellular] -> 11-cis-retinol [cytosol] + NAD+ [cytosol]
   Genes: RDH16

731. (No3) (HMR_6644No3)
   5.44662e-07 prot_O75452 [extracellular] + pmet_HMR_6644 [cytosol] -> 9-cis-retinol [cytosol] + NAD+ [cytosol]
   Genes: RDH16

732. (No3) (HMR_8709No3)
   1.55183e-06 prot_O75452 [extracellular] + pmet_HMR_8709 [cytosol] -> 11-cis-retinol [cytosol] + NADP+ [cytosol]
   Genes: RDH16

733. (reversible) (No3) (HMR_6638_REVNo3)
   1.52877e-07 prot_O75452 [extracellular] + pmet_HMR_6638_REV [cytosol] -> 11-cis-retinal [cytosol] + H+ [cytosol] + NADH [cytosol]
   Genes: RDH16

734. (reversible) (No3) (HMR_6644_REVNo3)
   1.52877e-07 prot_O75452 [extracellular] + pmet_HMR_6644_REV [cytosol] -> 9-cis-retinal [cytosol] + H+ [cytosol] + NADH [cytosol]
   Genes: RDH16

735. (reversible) (No3) (HMR_8709_REVNo3)
   1.10668e-06 prot_O75452 [extracellular] + pmet_HMR_8709_REV [cytosol] -> 11-cis-retinal [cytosol] + H+ [cytosol] + NADPH [cytosol]
   Genes: RDH16

736. draw_prot_O75460
   109.734 prot_pool -> prot_O75460  (extracellular)
   Genes: ERN1